LPL_RA3 (Devlin-Moyer/macaw): Carotenoid biosynthesis
Organism: Lactiplantibacillus plantarum WCFS1
7 reactions and 2 genes.

reaction | equation | compartment | EC | gene rule | PMID
R02065: geranylgeranyl-diphosphate:geranylgeranyl-diphosphate geranylgeranyltransferase | 2 Geranylgeranyl diphosphate ⇌ Diphosphate + Prephytoene diphosphate | system | 2.5.1.32, 2.5.1.99 | lp_3263 | -
R04218: prephytoene diphosphate:geranylgeranyl-diphosphate geranylgeranyltransferase | Prephytoene diphosphate ⇌ Diphosphate + 15-cis-Phytoene | system | 2.5.1.32 | lp_3263 | -
R09692: 15-cis-phytoene:acceptor oxidoreductase | Acceptor + 15-cis-Phytoene ⇌ Reduced acceptor + all-trans-Phytofluene | system | 1.3.99.28, 1.3.99.29, 1.3.99.30, 1.3.99.31 | lp_3262 | -
R04787: 15-cis-phytoene:acceptor oxidoreductase | Acceptor + all-trans-Phytofluene ⇌ Reduced acceptor + all-trans-zeta-Carotene | system | 1.3.5.5, 1.3.99.28, 1.3.99.29, 1.3.99.30 | lp_3262 | -
R04798: zeta-Carotene, hydrogen-donor:oxygen oxidoreductase | Oxygen + Reduced acceptor + all-trans-zeta-Carotene ⇌ 2 H2O + Acceptor + all-trans-Neurosporene | system | 1.3.5.6, 1.3.99.26, 1.3.99.28, 1.3.99.30 | lp_3262 | -
R04800: Neurosporene, hydrogen-donor:oxygen oxidoreductase | Oxygen + Reduced acceptor + all-trans-Neurosporene ⇌ 2 H2O + Acceptor + Lycopene | system | 1.3.5.6, 1.3.99.26, 1.3.99.30, 1.3.99.31 | lp_3262 | -
R07270: prephytoene diphosphate:geranylgeranyl-diphosphate geranylgeranyltransferase | Prephytoene diphosphate → Diphosphate + all-trans-Phytoene | system | 2.5.1.32, 2.5.1.99 | lp_3263 | -